A KEGG organism pathway
Organism: Bdellovibrio bacteriovorus 109J (Prokaryotes > Bacteria > Bdellovibrionota > Bdellovibrio)
Derived from the reference map by orthology, which does not show that the pathway is active here.

Reactions:
* 2-Hydroxymuconate semialdehyde => 2-Hydroxymuconate. 2-Hydroxymuconate semialdehyde + NAD+ + H2O <=> 2-Hydroxymuconate + NADH + H+ (R02762, EC 1.2.1.85). Catalysed by aminomuconate-semialdehyde/2-hydroxymuconate-6-semialdehyde dehydrogenase: EP01_17230.
* 2-Hydroxy-5-methyl-cis,cis-muconic semialdehyde => 2-Hydroxy-5-methyl-cis,cis-muconate. 2-Hydroxy-5-methyl-cis,cis-muconic semialdehyde + NAD+ + H2O <=> 2-Hydroxy-5-methyl-cis,cis-muconate + NADH + H+ (R05353, EC 1.2.1.85). Catalysed by aminomuconate-semialdehyde/2-hydroxymuconate-6-semialdehyde dehydrogenase: EP01_17230.
* 2-Oxo-2,3-dihydrofuran-5-acetate => 3-Oxoadipate. 2-Oxo-2,3-dihydrofuran-5-acetate + H2O <=> 3-Oxoadipate (R02991, EC 3.1.1.24). Catalysed by 3-oxoadipate enol-lactonase: EP01_06115.
* 2-Hydroxycyclohexane-1-carbonyl-CoA => 2-Oxocyclohexane-1-carbonyl-CoA. 2-Hydroxycyclohexane-1-carbonyl-CoA + NAD+ <=> 2-Oxocyclohexane-1-carbonyl-CoA + NADH + H+ (R05582, EC 1.1.1.-). Catalysed by 2-hydroxycyclohexanecarboxyl-CoA dehydrogenase: EP01_13955.
* 1-Hydroxymethylnaphthalene => 1-Naphthaldehyde. 1-Hydroxymethylnaphthalene + NAD+ <=> 1-Naphthaldehyde + NADH + H+ (R06917, EC 1.1.1.1). Catalysed by S-(hydroxymethyl)glutathione dehydrogenase / alcohol dehydrogenase: EP01_14620; alcohol dehydrogenase, propanol-preferring: EP01_10195.
* (2-Naphthyl)methanol => 2-Naphthaldehyde. (2-Naphthyl)methanol + NAD+ <=> 2-Naphthaldehyde + NADH + H+ (R06927, EC 1.1.1.1). Catalysed by S-(hydroxymethyl)glutathione dehydrogenase / alcohol dehydrogenase: EP01_14620; alcohol dehydrogenase, propanol-preferring: EP01_10195.

This pathway is Degradation of aromatic compounds - Bdellovibrio bacteriovorus 109J.
KEGG pathway bbac01220
Class: Pathway map
